Cardiolipin Biosynthesis CL(18:4(6Z,9Z,12Z,15Z)/18:0/20:2(11Z,14Z)/14:0) (SMP0219532)

Organism: Homo sapiens
Category: Metabolite Pathway / Metabolic

Description
Cardiolipin (CL) is an important component of the inner mitochondrial membrane where it constitutes about 20% of the total lipid composition. It is essential for the optimal function of numerous enzymes that are involved in mitochondrial energy metabolism (Wikipedia). Cardiolipin biosynthesis occurs mainly in the mitochondria, but there also exists an alternative synthesis route for CDP-diacylglycerol that takes place in the endoplasmic reticulum. This second route may supplement this pathway. All membrane-localized enzymes are coloured dark green in the image. First, dihydroxyacetone phosphate (or glycerone phosphate) from glycolysis is used by the cytosolic enzyme glycerol-3-phosphate dehydrogenase [NAD(+)] to synthesize sn-glycerol 3-phosphate. Second, the mitochondrial outer membrane enzyme glycerol-3-phosphate acyltransferase esterifies an acyl-group to the sn-1 position of sn-glycerol 3-phosphate to form 1-acyl-sn-glycerol 3-phosphate (lysophosphatidic acid or LPA). Third, the enzyme 1-acyl-sn-glycerol-3-phosphate acyltransferase converts LPA into phosphatidic acid (PA or 1,2-diacyl-sn-glycerol 3-phosphate) by esterifying an acyl-group to the sn-2 position of the glycerol backbone. PA is then transferred to the inner mitochondrial membrane to continue cardiolipin synthesis. Fourth, magnesium-dependent phosphatidate cytidylyltransferase catalyzes the conversion of PA into CDP-diacylglycerol. Fifth, CDP-diacylglycerol--glycerol-3-phosphate 3-phosphatidyltransferase synthesizes phosphatidylglycerophosphate (PGP). Sixth, phosphatidylglycerophosphatase and protein-tyrosine phosphatase dephosphorylates PGP to form phosphatidylglycerol (PG). Last, cardiolipin synthase catalyzes the synthesis of cardiolipin by transferring a phosphatidyl group from a second CDP-diacylglycerol to PG. It requires a divalent metal cation cofactor.

Reactions among these elements
1. Dihydroxyacetone phosphate + NADH => Glycerol 3-phosphate + NAD; catalysed by Glycerol-3-phosphate dehydrogenase [NAD(+)], cytoplasmic (GPD1)
2. Stearidonoyl-CoA + Glycerol 3-phosphate => Coenzyme A + LysoPA(18:4(6Z,9Z,12Z,15Z)/0:0); catalysed by Glycerol-3-phosphate acyltransferase (GPAM)

Proteins
Glycerol-3-phosphate dehydrogenase [NAD(+)], cytoplasmic (GPD1, P21695); 1-Acyl-sn-glycerol-3-phosphate acyltransferase epsilon (AGPAT5, Q9NUQ2); Phosphatidate cytidylyltransferase 2 (CDS2, O95674); CDP-diacylglycerol--glycerol-3-phosphate 3-phosphatidyltransferase, mitochondrial (PGS1, Q32NB8); Phosphatidylglycerophosphatase and protein-tyrosine phosphatase 1 (PTPMT1, Q8WUK0); Cardiolipin synthase (CRLS1, Q9UJA2); Glycerol-3-phosphate acyltransferase

Genes in the diagram
GPAM

Metabolites
Coenzyme A; Cytidine monophosphate; Cytidine triphosphate; Dihydroxyacetone phosphate; Glycerol 3-phosphate; Hydrogen Ion; LysoPA(18:4(6Z,9Z,12Z,15Z)/0:0); NAD; NADH; PA(18:4(6Z,9Z,12Z,15Z)/18:0); PG(16:0/16:0); Phosphate; Pyrophosphate; Stearidonoyl-CoA; Stearoyl-CoA; Water

References
PMID 16678169, PMID 21173190, PMID 22409430, PMID 16460752, PMID 24549054, PMID 7772607, PMID 14702039, PMID 17974005